Glycerophospholipid metabolism in Staphylococcus aureus subsp aureus CGS01
Subsystem of AGORA2 Staphylococcus aureus subsp aureus CGS01, a genome-scale metabolic model of Staphylococcus aureus subsp aureus CGS01, version 2.01. It holds 161 reactions and 24 genes.

reaction | equation | compartment | EC | gene rule | PMID
14-methyl-hexa-decanoyl-ACP[acyl-carrier-protein] transferase | 14-methyl-hexa-decanoyl-ACP + CoA ⇌ acyl carrier protein + fa12coa,Anteiso-C17:0 CoA Anteisoheptadecanoyl-CoA | cytosol | 2.3.1.180 | CGSSA01_RS17030 | -
2-methylbutanoyl-CoA[acyl-carrier-protein] transferase | 2-methylbutanoyl-CoA(4-) + acyl carrier protein ⇌ 2-methylbutanoyl-ACP,2-methylbutyryl-ACP + CoA | cytosol | 2.3.1.180 | CGSSA01_RS17030 | -
12-methyl-tetra-decanoyl-ACP[acyl-carrier-protein] transferase | 12-methyl-tetra-decanoyl-ACP + CoA ⇌ acyl carrier protein + fa4coa,Anteiso-C15:0 CoA Anteisopentadecanoyl-CoA | cytosol | 2.3.1.180 | CGSSA01_RS17030 | -
2-methylpropionyl-CoA[acyl-carrier-protein] transferase | acyl carrier protein + isobutyryl-CoA(4-) ⇌ 2-methylpropionyl-ACP,isobutyryl-ACP + CoA | cytosol | 2.3.1.180 | CGSSA01_RS17030 | -
14-methyl-pentadecanoyl-ACP[acyl-carrier-protein] transferase | 14-methyl-pentadecanoyl-ACP + CoA ⇌ acyl carrier protein + fa6coa,Iso-C16:0 CoA Isohexadecanoyl-CoA | cytosol | 2.3.1.180 | CGSSA01_RS17030 | -
15-methyl-hexa-decanoyl-ACP[acyl-carrier-protein] transferase | 15-methyl-hexa-decanoyl-ACP + CoA ⇌ acyl carrier protein + fa11coa, Iso-C17:0 CoA Isoheptadecanoyl-CoA | cytosol | 2.3.1.180 | CGSSA01_RS17030 | -
13-methyl-tetra-decanoyl-ACP[acyl-carrier-protein] transferase | 13-methyl-tetra-decanoyl-ACP + CoA ⇌ acyl carrier protein + fa3coa,Iso-C15:0 CoA Isopentadecanoyl-CoA | cytosol | 2.3.1.180 | CGSSA01_RS17030 | -
12-methyl-tridecanoyl-ACP[acyl-carrier-protein] transferase | 12-methyl-tridecanoyl-ACP + CoA ⇌ acyl carrier protein + fa1coa,Iso-C14:0 CoA Isotetradecanoyl-CoA | cytosol | 2.3.1.180 | CGSSA01_RS17030 | -
3-methylbutanoyl-CoA[acyl-carrier-protein] transferase | acyl carrier protein + Isovaleryl-CoA ⇌ 3-methylbutanoyl-ACP,isovaleryl-ACP + CoA | cytosol | 2.3.1.180 | CGSSA01_RS17030 | -
hexadecanoyl-ACP[acyl-carrier-protein] transferase | CoA + Palmitoyl-ACP (n-C16:0ACP) ⇌ acyl carrier protein + Palmitoyl-CoA (n-C16:0CoA) | cytosol | 2.3.1.180 | CGSSA01_RS17030 | -
stearyl-ACP[acyl-carrier-protein] transferase | CoA + Octadecanoyl-ACP (n-C18:0ACP) ⇌ acyl carrier protein + Stearoyl-CoA (n-C18:0CoA) | cytosol | 2.3.1.180 | CGSSA01_RS17030 | -
tetradecanoyl-ACP[acyl-carrier-protein] transferase | CoA + Myristoyl-ACP (n-C14:0ACP) ⇌ acyl carrier protein + Tetradecanoyl-CoA (n-C14:0CoA) | cytosol | 2.3.1.180 | CGSSA01_RS17030 | -
myristoyl-1-acylglycerol-3-phosphate O-acyltransferase | 1-tetradecanoyl-sn-glycerol 3-phosphate + Tetradecanoyl-CoA (n-C14:0CoA) → CoA + 1,2-ditetradecanoyl-sn-glycerol 3-phosphate | cytosol | 2.3.1.51 | CGSSA01_RS23470 | -
CDP-diacylglycerol synthetase (n-C14:0) | CTP + H+ + 1,2-ditetradecanoyl-sn-glycerol 3-phosphate → CDP-1,2-ditetradecanoylglycerol + Diphosphate | cytosol | 2.7.7.41 | CGSSA01_RS17205 | -
Phosphatidylglycerol synthase (n-C14:0) | CDP-1,2-ditetradecanoylglycerol + Glycerol 3-phosphate → CMP + H+ + Phosphatidylglycerophosphate (ditetradecanoyl, n-C14:0) | cytosol | 2.7.8.5 | CGSSA01_RS17315 | -
stearoyl-1-acylglycerol-3-phosphate O-acyltransferase | 1-octadecanoyl-sn-glycerol 3-phosphate + Stearoyl-CoA (n-C18:0CoA) → CoA + 1,2-dioctadecanoyl-sn-glycerol 3-phosphate | cytosol | 2.3.1.51 | CGSSA01_RS23470 | -
CDP-diacylglycerol synthetase (n-C18:0) | CTP + H+ + 1,2-dioctadecanoyl-sn-glycerol 3-phosphate → CDP-1,2-dioctadecanoylglycerol + Diphosphate | cytosol | 2.7.7.41 | CGSSA01_RS17205 | -
Phosphatidylglycerol synthase (n-C18:0) | CDP-1,2-dioctadecanoylglycerol + Glycerol 3-phosphate → CMP + H+ + Phosphatidylglycerophosphate (dioctadecanoyl, n-C18:0) | cytosol | 2.7.8.5 | CGSSA01_RS17315 | -
phosphatidylglycerol phosphate phosphatase (n-C18:0) | H2O + Phosphatidylglycerophosphate (dioctadecanoyl, n-C18:0) → Phosphatidylglycerol (dioctadecanoyl, n-C18:0) + phosphate | cytosol | 3.1.3.27 | - | -
stearoyl-cardiolipin synthase | 2 Phosphatidylglycerol (dioctadecanoyl, n-C18:0) ⇌ cardiolipin (tetraoctadecanoyl, n-C18:0) + Glycerol | cytosol | 2.7.8.- | CGSSA01_RS17535 or CGSSA01_RS24640 | -
myristoyl-cardiolipin synthase | 2 Phosphatidylglycerol (ditetradecanoyl, n-C14:0) ⇌ cardiolipin (tetratetradecanoyl, n-C14:0) + Glycerol | cytosol | 2.7.8.- | CGSSA01_RS17535 or CGSSA01_RS24640 | -
palmitoyl-cardiolipin synthase | 2 Phosphatidylglycerol (dihexadecanoyl, n-C16:0) ⇌ cardiolipin (tetrahexadecanoyl, n-C16:0) + Glycerol | cytosol | 2.7.8.- | CGSSA01_RS24640 or CGSSA01_RS17535 | -
anteisopentadecanoyl-cardiolipin synthase | 2 Phosphatidylglycerol (12-methyl-tetradecanoyl, anteiso-C15) ⇌ cardiolipin (12-methyl-tetradecanoyl, anteiso-C15) + Glycerol | cytosol | 2.7.8.- | CGSSA01_RS17535 or CGSSA01_RS24640 | -
anteisoheptadecanoyl-cardiolipin synthase | 2 Phosphatidylglycerol (14-methyl-hexadecanoyl, anteiso-C17) ⇌ cardiolipin (14-methyl-hexadecanoyl, anteiso-C17) + Glycerol | cytosol | 2.7.8.- | CGSSA01_RS17535 or CGSSA01_RS24640 | -
isotetradecanoyl-cardiolipin synthase | 2 Phosphatidylglycerol (12-methyltridecanoyl, iso-C14) ⇌ cardiolipin (12-methyl-tridecanoyl, iso-C14) + Glycerol | cytosol | 2.7.8.- | CGSSA01_RS24640 or CGSSA01_RS17535 | -
isopentadecanoyl-cardiolipin synthase | 2 Phosphatidylglycerol (13-methyltetradecanoyl, iso-C15) ⇌ cardiolipin (13-methyl-tetradecanoyl, iso-C15) + Glycerol | cytosol | 2.7.8.- | CGSSA01_RS24640 or CGSSA01_RS17535 | -
isohexadecanoyl-cardiolipin synthase | 2 Phosphatidylglycerol (14-methylpentadecanoyl, iso-C16) ⇌ cardiolipin (14-methyl-pentadecanoyl, iso-C16) + Glycerol | cytosol | 2.7.8.- | CGSSA01_RS17535 or CGSSA01_RS24640 | -
isoheptadecanoyl-cardiolipin synthase | 2 Phosphatidylglycerol (15-methyl-hexadecanoyl, iso-C17) ⇌ cardiolipin (15-methyl-hexadecanoyl, iso-C17) + Glycerol | cytosol | 2.7.8.- | CGSSA01_RS24640 or CGSSA01_RS17535 | -
Glycerol Kinase | ATP + Glycerol → ADP + Glycerol 3-phosphate + H+ | cytosol | 2.7.1.30 | CGSSA01_RS17395 | -
glycerol-3-phosphate acyltransferase (C12:0) | Dodecanoyl-ACP (n-C12:0ACP) + Glycerol 3-phosphate → 1-acyl-sn-glycerol 3-phosphate(2-) + acyl carrier protein | cytosol | 2.3.1.15 | CGSSA01_RS27445 and CGSSA01_RS17025 | -
1-tetradecanoyl-sn-glycerol 3-phosphate O-acyltransferase (n-C12:0) | 1-acyl-sn-glycerol 3-phosphate(2-) + Dodecanoyl-ACP (n-C12:0ACP) → acyl carrier protein + 1,2-didodecanoyl-sn-glycerol 3-phosphate | cytosol | 2.3.1.51 | CGSSA01_RS23470 | -
CDP-diacylglycerol synthetase (n-C12:0) | CTP + H+ + 1,2-didodecanoyl-sn-glycerol 3-phosphate → CDP-1,2-didodecanoylglycerol + Diphosphate | cytosol | 2.7.7.41 | CGSSA01_RS17205 | -
Phosphatidylglycerol synthase (n-C12:0) | CDP-1,2-didodecanoylglycerol + Glycerol 3-phosphate → CMP + H+ + Phosphatidylglycerophosphate (didodecanoyl, n-C12:0) | cytosol | 2.7.8.5 | CGSSA01_RS17315 | -
Lysophospholipase L1 (2-acylglycerophosphotidate, n-C12:0) | 1-acyl-sn-glycerol 3-phosphate(2-) + H2O → laurate + Glycerol 3-phosphate + H+ | cytosol | 3.1.1.5 | CGSSA01_RS29400 or CGSSA01_RS17405 or CGSSA01_RS28825 | -
glycerol-3-phosphate acyltransferase (C14:0) | Glycerol 3-phosphate + Myristoyl-ACP (n-C14:0ACP) → 1-tetradecanoyl-sn-glycerol 3-phosphate + acyl carrier protein | cytosol | 2.3.1.15 | CGSSA01_RS17025 and CGSSA01_RS27445 | -
1-tetradecanoyl-sn-glycerol 3-phosphate O-acyltransferase (n-C14:0) | 1-tetradecanoyl-sn-glycerol 3-phosphate + Myristoyl-ACP (n-C14:0ACP) → acyl carrier protein + 1,2-ditetradecanoyl-sn-glycerol 3-phosphate | cytosol | 2.3.1.51 | CGSSA01_RS23470 | -
Lysophospholipase L1 (2-acylglycerophosphotidate, n-C14:0) | 1-tetradecanoyl-sn-glycerol 3-phosphate + H2O → Glycerol 3-phosphate + H+ + tetradecanoate (n-C14:0) | cytosol | 3.1.1.5 | CGSSA01_RS28825 or CGSSA01_RS17405 or CGSSA01_RS29400 | -
glycerol-3-phosphate acyltransferase (C14:1) | Glycerol 3-phosphate + cis-tetradec-7-enoyl-[acyl-carrier protein] (n-C14:1) → 1-tetradec-7-enoyl-sn-glycerol 3-phosphate + acyl carrier protein | cytosol | 2.3.1.15 | CGSSA01_RS27445 and CGSSA01_RS17025 | -
1-tetradec-7-enoyl-sn-glycerol 3-phosphate O-acyltransferase (n-C14:1) | 1-tetradec-7-enoyl-sn-glycerol 3-phosphate + cis-tetradec-7-enoyl-[acyl-carrier protein] (n-C14:1) → acyl carrier protein + 1,2-ditetradec-7-enoyl-sn-glycerol 3-phosphate | cytosol | 2.3.1.51 | CGSSA01_RS23470 | -
CDP-diacylglycerol synthetase (n-C14:1) | CTP + H+ + 1,2-ditetradec-7-enoyl-sn-glycerol 3-phosphate → CDP-1,2-ditetradec-7-enoylglycerol + Diphosphate | cytosol | 2.7.7.41 | CGSSA01_RS17205 | -
Phosphatidylglycerol synthase (n-C14:1) | CDP-1,2-ditetradec-7-enoylglycerol + Glycerol 3-phosphate → CMP + H+ + Phosphatidylglycerophosphate (ditetradec-7-enoyl, n-C14:1) | cytosol | 2.7.8.5 | CGSSA01_RS17315 | -
Lysophospholipase L1 (2-acylglycerophosphotidate, n-C14:1) | 1-tetradec-7-enoyl-sn-glycerol 3-phosphate + H2O → Glycerol 3-phosphate + H+ + tetradecenoate (n-C14:1) | cytosol | 3.1.1.5 | CGSSA01_RS28825 or CGSSA01_RS17405 or CGSSA01_RS29400 | -
glycerol-3-phosphate acyltransferase (C16:0) | Glycerol 3-phosphate + Palmitoyl-ACP (n-C16:0ACP) → 1-hexadecanoyl-sn-glycerol 3-phosphate + acyl carrier protein | cytosol | 2.3.1.15 | CGSSA01_RS17025 and CGSSA01_RS27445 | -
palmitoyl-1-acylglycerol-3-phosphate O-acyltransferase | 1-hexadecanoyl-sn-glycerol 3-phosphate + Palmitoyl-CoA (n-C16:0CoA) → CoA + 1,2-dihexadecanoyl-sn-glycerol 3-phosphate | cytosol | 2.3.1.51 | CGSSA01_RS23470 | -
CDP-diacylglycerol synthetase (n-C16:0) | CTP + H+ + 1,2-dihexadecanoyl-sn-glycerol 3-phosphate → CDP-1,2-dihexadecanoylglycerol + Diphosphate | cytosol | 2.7.7.41 | CGSSA01_RS17205 | -
Phosphatidylglycerol synthase (n-C16:0) | CDP-1,2-dihexadecanoylglycerol + Glycerol 3-phosphate → CMP + H+ + Phosphatidylglycerophosphate (dihexadecanoyl, n-C16:0) | cytosol | 2.7.8.5 | CGSSA01_RS17315 | -
1-hexadecanoyl-sn-glycerol 3-phosphate O-acyltransferase (n-C16:0) | 1-hexadecanoyl-sn-glycerol 3-phosphate + Palmitoyl-ACP (n-C16:0ACP) → acyl carrier protein + 1,2-dihexadecanoyl-sn-glycerol 3-phosphate | cytosol | 2.3.1.51 | CGSSA01_RS23470 | -
Lysophospholipase L1 (2-acylglycerophosphotidate, n-C16:0) | 1-hexadecanoyl-sn-glycerol 3-phosphate + H2O → Glycerol 3-phosphate + H+ + Hexadecanoate (n-C16:0) | cytosol | 3.1.1.5 | CGSSA01_RS28825 or CGSSA01_RS29400 or CGSSA01_RS17405 | -
glycerol-3-phosphate acyltransferase (C16:1) | Glycerol 3-phosphate + cis-hexadec-9-enoyl-[acyl-carrier protein] (n-C16:1) → 1-hexadec-9-enoyl-sn-glycerol 3-phosphate + acyl carrier protein | cytosol | 2.3.1.15 | CGSSA01_RS17025 and CGSSA01_RS27445 | -
1-hexadec-7-enoyl-sn-glycerol 3-phosphate O-acyltransferase (n-C16:1) | 1-hexadec-9-enoyl-sn-glycerol 3-phosphate + cis-hexadec-9-enoyl-[acyl-carrier protein] (n-C16:1) → acyl carrier protein + 1,2-dihexadec-9-enoyl-sn-glycerol 3-phosphate | cytosol | 2.3.1.51 | CGSSA01_RS23470 | -
CDP-diacylglycerol synthetase (n-C16:1) | CTP + H+ + 1,2-dihexadec-9-enoyl-sn-glycerol 3-phosphate → CDP-1,2-dihexadec-9-enoylglycerol + Diphosphate | cytosol | 2.7.7.41 | CGSSA01_RS17205 | -
Phosphatidylglycerol synthase (n-C16:1) | CDP-1,2-dihexadec-9-enoylglycerol + Glycerol 3-phosphate → CMP + H+ + Phosphatidylglycerophosphate (dihexadec-9-enoyl, n-C16:1) | cytosol | 2.7.8.5 | CGSSA01_RS17315 | -
Lysophospholipase L1 (2-acylglycerophosphotidate, n-C16:1) | 1-hexadec-9-enoyl-sn-glycerol 3-phosphate + H2O → Glycerol 3-phosphate + H+ + Hexadecenoate (n-C16:1) | cytosol | 3.1.1.5 | CGSSA01_RS28825 or CGSSA01_RS29400 or CGSSA01_RS17405 | -
glycerol-3-phosphate acyltransferase (C18:0) | Glycerol 3-phosphate + Octadecanoyl-ACP (n-C18:0ACP) → 1-octadecanoyl-sn-glycerol 3-phosphate + acyl carrier protein | cytosol | 2.3.1.15 | CGSSA01_RS27445 and CGSSA01_RS17025 | -
1-octadecanoyl-sn-glycerol 3-phosphate O-acyltransferase (n-C18:0) | 1-octadecanoyl-sn-glycerol 3-phosphate + Octadecanoyl-ACP (n-C18:0ACP) → acyl carrier protein + 1,2-dioctadecanoyl-sn-glycerol 3-phosphate | cytosol | 2.3.1.51 | CGSSA01_RS23470 | -
Phosphatidate phosphatase (n-C18:0) | H2O + 1,2-dioctadecanoyl-sn-glycerol 3-phosphate → 1,2-Diacyl-sn-glycerol (dioctadecanoyl, n-C18:0) + phosphate | cytosol | 3.1.3.4 | - | -
diacylglycerol kinase (n-C18:0) | 1,2-Diacyl-sn-glycerol (dioctadecanoyl, n-C18:0) + ATP → ADP + H+ + 1,2-dioctadecanoyl-sn-glycerol 3-phosphate | cytosol | 2.7.1.107 | CGSSA01_RS16425 | -
Lysophospholipase L1 (2-acylglycerophosphotidate, n-C18:0) | 1-octadecanoyl-sn-glycerol 3-phosphate + H2O → Glycerol 3-phosphate + H+ + octadecanoate (n-C18:0) | cytosol | 3.1.1.5 | CGSSA01_RS29400 or CGSSA01_RS17405 or CGSSA01_RS28825 | -
glycerol-3-phosphate acyltransferase (C18:1) | Glycerol 3-phosphate + cis-octadec-11-enoyl-[acyl-carrier protein] (n-C18:1) → 1-octadec-11-enoyl-sn-glycerol 3-phosphate + acyl carrier protein | cytosol | 2.3.1.15 | CGSSA01_RS27445 and CGSSA01_RS17025 | -
1-octadec-7-enoyl-sn-glycerol 3-phosphate O-acyltransferase (n-C18:1) | 1-octadec-11-enoyl-sn-glycerol 3-phosphate + cis-octadec-11-enoyl-[acyl-carrier protein] (n-C18:1) → acyl carrier protein + 1,2-dioctadec-11-enoyl-sn-glycerol 3-phosphate | cytosol | 2.3.1.51 | CGSSA01_RS23470 | -
CDP-diacylglycerol synthetase (n-C18:1) | CTP + H+ + 1,2-dioctadec-11-enoyl-sn-glycerol 3-phosphate → CDP-1,2-dioctadec-11-enoylglycerol + Diphosphate | cytosol | 2.7.7.41 | CGSSA01_RS17205 | -
Phosphatidylglycerol synthase (n-C18:1) | CDP-1,2-dioctadec-11-enoylglycerol + Glycerol 3-phosphate → CMP + H+ + Phosphatidylglycerophosphate (dioctadec-11-enoyl, n-C18:1) | cytosol | 2.7.8.5 | CGSSA01_RS17315 | -
Lysophospholipase L1 (2-acylglycerophosphotidate, n-C18:1) | 1-octadec-11-enoyl-sn-glycerol 3-phosphate + H2O → Glycerol 3-phosphate + H+ + octadecenoate (n-C18:1) | cytosol | 3.1.1.5 | CGSSA01_RS17405 or CGSSA01_RS29400 or CGSSA01_RS28825 | -
anteisopentadecanoyl-glycerol-3-phosphate O-acyltransferase | fa4coa,Anteiso-C15:0 CoA Anteisopentadecanoyl-CoA + Glycerol 3-phosphate + H+ → 1-anteisopentadecanoyl-sn-glycerol 3-phosphate (12-methyl-tetradecanoyl, anteiso-C15) + CoA | cytosol | 2.3.1.15 | CGSSA01_RS17025 and CGSSA01_RS27445 | -
anteisopentadecanoyl-1-acylglycerol-3-phosphate O-acyltransferase | 1-anteisopentadecanoyl-sn-glycerol 3-phosphate (12-methyl-tetradecanoyl, anteiso-C15) + fa4coa,Anteiso-C15:0 CoA Anteisopentadecanoyl-CoA → CoA + H+ + 1,2-dianteisopentadecanoyl-sn-glycerol 3-phosphate (12-methyl-tetradecanoyl, anteiso-C15) | cytosol | 2.3.1.51 | CGSSA01_RS23470 | -
anteisopentadecanoyl-phosphatidate cytidylyltransferase | CTP + H+ + 1,2-dianteisopentadecanoyl-sn-glycerol 3-phosphate (12-methyl-tetradecanoyl, anteiso-C15) → CDP-1,2-dianteisopentadecanoylglycerol (12-methyl-tetradecanoyl, anteiso-C15) + Diphosphate | cytosol | 2.7.7.41 | CGSSA01_RS17205 | -
anteisopentadecanoyl-CDPdiacylglycerolsn-glycerol-3-phosphate 3-phosphatidyltransferase | CDP-1,2-dianteisopentadecanoylglycerol (12-methyl-tetradecanoyl, anteiso-C15) + Glycerol 3-phosphate → CMP + H+ + Phosphatidylglycerophosphate (12-methyl-tetradecanoyl, anteiso-C15) | cytosol | 2.7.8.5 | CGSSA01_RS17315 | -
anteisoheptadecanoyl-glycerol-3-phosphate O-acyltransferase | fa12coa,Anteiso-C17:0 CoA Anteisoheptadecanoyl-CoA + Glycerol 3-phosphate → 1-anteisoheptadecanoyl-sn-glycerol 3-phosphate (14-methyl-hexadecanoyl, anteiso-C17) + CoA | cytosol | 2.3.1.15 | CGSSA01_RS17025 and CGSSA01_RS27445 | -
anteisoheptadecanoyl-1-acylglycerol-3-phosphate O-acyltransferase | 1-anteisoheptadecanoyl-sn-glycerol 3-phosphate (14-methyl-hexadecanoyl, anteiso-C17) + fa12coa,Anteiso-C17:0 CoA Anteisoheptadecanoyl-CoA → CoA + 1,2-dianteisoheptadecanoyl-sn-glycerol 3-phosphate (14-methyl-hexadecanoyl, anteiso-C17) | cytosol | 2.3.1.51 | CGSSA01_RS23470 | -
anteisoheptadecanoyl-phosphatidate cytidylyltransferase | CTP + H+ + 1,2-dianteisoheptadecanoyl-sn-glycerol 3-phosphate (14-methyl-hexadecanoyl, anteiso-C17) → CDP-1,2-dianteisoheptadecanoylglycerol (14-methyl-hexadecanoyl, anteiso-C17) + Diphosphate | cytosol | 2.7.7.41 | CGSSA01_RS17205 | -
anteisoheptadecanoyl-CDPdiacylglycerolsn-glycerol-3-phosphate 3-phosphatidyltransferase | CDP-1,2-dianteisoheptadecanoylglycerol (14-methyl-hexadecanoyl, anteiso-C17) + Glycerol 3-phosphate → CMP + H+ + Phosphatidylglycerophosphate (14-methyl-hexadecanoyl, anteiso-C17) | cytosol | 2.7.8.5 | CGSSA01_RS17315 | -
anteisoheptadecanoyl-Phosphatidylglycerophosphate phosphohydrolase | H2O + Phosphatidylglycerophosphate (14-methyl-hexadecanoyl, anteiso-C17) → Phosphatidylglycerol (14-methyl-hexadecanoyl, anteiso-C17) + phosphate | cytosol | 3.1.3.27 | - | -
anteisoheptadecanoyl-CDPdiacylglycerol-serine O-phosphatidyltransferase | CDP-1,2-dianteisoheptadecanoylglycerol (14-methyl-hexadecanoyl, anteiso-C17) + L-serine → CMP + H+ + Phosphatidylserine (14-methyl-hexadecanoyl, anteiso-C17) | cytosol | 2.7.8.8 | - | -
anteisoheptadecanoyl-phosphatidylserine decarboxylase | H+ + Phosphatidylserine (14-methyl-hexadecanoyl, anteiso-C17) → CO2 + Phosphatidylethanolamine (14-methyl-hexadecanoyl, anteiso-C17) | cytosol | 4.1.1.65 | - | -
anteisoheptadecanoyl-phosphatidic acid phosphatase | H2O + 1,2-dianteisoheptadecanoyl-sn-glycerol 3-phosphate (14-methyl-hexadecanoyl, anteiso-C17) → 1,2-Dianteisoheptadecanoyl-sn-glycerol + phosphate | cytosol | 3.1.3.4 | - | -
anteisoheptadecanoyl-UDP-glucosyltransferase (monoglucosyl) | 1,2-Dianteisoheptadecanoyl-sn-glycerol + UDPglucose ⇌ H+ + Monoglucosyl-1,2 dianteisoheptadecanoylglycerol + UDP | cytosol | - | CGSSA01_RS22175 | -
anteisoheptadecanoyl-UDP-glucosyltransferase (diglucosyl) | Monoglucosyl-1,2 dianteisoheptadecanoylglycerol + UDPglucose ⇌ Diglucosyl-1,2 dianteisoheptadecanoylglycerol + H+ + UDP | cytosol | - | CGSSA01_RS22175 | -
anteisoheptadecanoyl-Diacylglycerol kinase | 1,2-Dianteisoheptadecanoyl-sn-glycerol + ATP → ADP + H+ + 1,2-dianteisoheptadecanoyl-sn-glycerol 3-phosphate (14-methyl-hexadecanoyl, anteiso-C17) | cytosol | 2.7.1.107 | CGSSA01_RS16425 | -
isotetradecanoyl-glycerol-3-phosphate O-acyltransferase | Glycerol 3-phosphate + H+ + fa1coa,Iso-C14:0 CoA Isotetradecanoyl-CoA → 1-isotetradecanoyl-sn-glycerol 3-phosphate (12-methyl-tridecanoyl, iso-C14) + CoA | cytosol | 2.3.1.15 | CGSSA01_RS17025 and CGSSA01_RS27445 | -
isotetradecanoyl-1-acylglycerol-3-phosphate O-acyltransferase | 1-isotetradecanoyl-sn-glycerol 3-phosphate (12-methyl-tridecanoyl, iso-C14) + fa1coa,Iso-C14:0 CoA Isotetradecanoyl-CoA → CoA + H+ + 1,2-diisotetradecanoyl-sn-glycerol 3-phosphate (12-methyl-tridecanoyl, iso-C14) | cytosol | 2.3.1.51 | CGSSA01_RS23470 | -
isotetradecanoyl-phosphatidate cytidylyltransferase | CTP + H+ + 1,2-diisotetradecanoyl-sn-glycerol 3-phosphate (12-methyl-tridecanoyl, iso-C14) → CDP-1,2-diisotetradecanoylglycerol (12-methyl-tridecanoyl, iso-C14) + Diphosphate | cytosol | 2.7.7.41 | CGSSA01_RS17205 | -
isotetradecanoyl-CDPdiacylglycerolsn-glycerol-3-phosphate 3-phosphatidyltransferase | CDP-1,2-diisotetradecanoylglycerol (12-methyl-tridecanoyl, iso-C14) + Glycerol 3-phosphate → CMP + H+ + Phosphatidylglycerophosphate (12-methyltridecanoyl, iso-C14) | cytosol | 2.7.8.5 | CGSSA01_RS17315 | -
isopentadecanoyl-glycerol-3-phosphate O-acyltransferase | Glycerol 3-phosphate + H+ + fa3coa,Iso-C15:0 CoA Isopentadecanoyl-CoA → 1-isopentadecanoyl-sn-glycerol 3-phosphate (13-methyl-tetradecanoyl, iso-C15) + CoA | cytosol | 2.3.1.15 | CGSSA01_RS27445 and CGSSA01_RS17025 | -
isopentadecanoyl-1-acylglycerol-3-phosphate O-acyltransferase | 1-isopentadecanoyl-sn-glycerol 3-phosphate (13-methyl-tetradecanoyl, iso-C15) + fa3coa,Iso-C15:0 CoA Isopentadecanoyl-CoA → CoA + H+ + 1,2-diisopentadecanoyl-sn-glycerol 3-phosphate (13-methyl-tetradecanoyl, iso-C15) | cytosol | 2.3.1.51 | CGSSA01_RS23470 | -
isopentadecanoyl-phosphatidate cytidylyltransferase | CTP + H+ + 1,2-diisopentadecanoyl-sn-glycerol 3-phosphate (13-methyl-tetradecanoyl, iso-C15) → CDP-1,2-diisopentadecanoylglycerol (13-methyl-tetradecanoyl, iso-C15) + Diphosphate | cytosol | 2.7.7.41 | CGSSA01_RS17205 | -
isopentadecanoyl-CDPdiacylglycerolsn-glycerol-3-phosphate 3-phosphatidyltransferase | CDP-1,2-diisopentadecanoylglycerol (13-methyl-tetradecanoyl, iso-C15) + Glycerol 3-phosphate → CMP + H+ + Phosphatidylglycerophosphate (13-methyltetradecanoyl, iso-C15) | cytosol | 2.7.8.5 | CGSSA01_RS17315 | -
isohexadecanoyl-glycerol-3-phosphate O-acyltransferase | Glycerol 3-phosphate + H+ + fa6coa,Iso-C16:0 CoA Isohexadecanoyl-CoA → 1-isohexadecanoyl-sn-glycerol 3-phosphate (14-methyl-pentadecanoyl, iso-C16) + CoA | cytosol | 2.3.1.15 | CGSSA01_RS17025 and CGSSA01_RS27445 | -
isohexadecanoyl-1-acylglycerol-3-phosphate O-acyltransferase | 1-isohexadecanoyl-sn-glycerol 3-phosphate (14-methyl-pentadecanoyl, iso-C16) + fa6coa,Iso-C16:0 CoA Isohexadecanoyl-CoA → CoA + H+ + 1,2-diisohexadecanoyl-sn-glycerol 3-phosphate (14-methyl-pentadecanoyl, iso-C16) | cytosol | 2.3.1.51 | CGSSA01_RS23470 | -
isohexadecanoyl-phosphatidate cytidylyltransferase | CTP + H+ + 1,2-diisohexadecanoyl-sn-glycerol 3-phosphate (14-methyl-pentadecanoyl, iso-C16) → CDP-1,2-diisohexadecanoylglycerol (14-methyl-pentadecanoyl, iso-C16) + Diphosphate | cytosol | 2.7.7.41 | CGSSA01_RS17205 | -
isohexadecanoyl-CDPdiacylglycerolsn-glycerol-3-phosphate 3-phosphatidyltransferase | CDP-1,2-diisohexadecanoylglycerol (14-methyl-pentadecanoyl, iso-C16) + Glycerol 3-phosphate → CMP + H+ + Phosphatidylglycerophosphate (14-methylpentadecanoyl, iso-C16) | cytosol | 2.7.8.5 | CGSSA01_RS17315 | -
isoheptadecanoyl-glycerol-3-phosphate O-acyltransferase | Glycerol 3-phosphate + fa11coa, Iso-C17:0 CoA Isoheptadecanoyl-CoA → 1-isoheptadecanoyl-sn-glycerol 3-phosphate (15-methyl-hexadecanoyl, iso-C17) + CoA | cytosol | 2.3.1.15 | CGSSA01_RS27445 and CGSSA01_RS17025 | -
isoheptadecanoyl-1-acylglycerol-3-phosphate O-acyltransferase | 1-isoheptadecanoyl-sn-glycerol 3-phosphate (15-methyl-hexadecanoyl, iso-C17) + fa11coa, Iso-C17:0 CoA Isoheptadecanoyl-CoA → CoA + 1,2-diisoheptadecanoyl-sn-glycerol 3-phosphate (15-methyl-hexadecanoyl, iso-C17) | cytosol | 2.3.1.51 | CGSSA01_RS23470 | -
isoheptadecanoyl-phosphatidate cytidylyltransferase | CTP + H+ + 1,2-diisoheptadecanoyl-sn-glycerol 3-phosphate (15-methyl-hexadecanoyl, iso-C17) → CDP-1,2-diisoheptadecanoylglycerol (15-methyl-hexadecanoyl, iso-C17) + Diphosphate | cytosol | 2.7.7.41 | CGSSA01_RS17205 | -
isoheptadecanoyl-CDPdiacylglycerolsn-glycerol-3-phosphate 3-phosphatidyltransferase | CDP-1,2-diisoheptadecanoylglycerol (15-methyl-hexadecanoyl, iso-C17) + Glycerol 3-phosphate → CMP + H+ + Phosphatidylglycerophosphate (15-methyl-hexadecanoyl, iso-C17) | cytosol | 2.7.8.5 | CGSSA01_RS17315 | -
isoheptadecanoyl-Phosphatidylglycerophosphate phosphohydrolase | H2O + Phosphatidylglycerophosphate (15-methyl-hexadecanoyl, iso-C17) → Phosphatidylglycerol (15-methyl-hexadecanoyl, iso-C17) + phosphate | cytosol | 3.1.3.27 | - | -
isoheptadecanoyl-CDPdiacylglycerol-serine O-phosphatidyltransferase | CDP-1,2-diisoheptadecanoylglycerol (15-methyl-hexadecanoyl, iso-C17) + L-serine → CMP + H+ + Phosphatidylserine (15-methyl-hexadecanoyl, iso-C17) | cytosol | 2.7.8.8 | - | -
isoheptadecanoyl-phosphatidylserine decarboxylase | H+ + Phosphatidylserine (15-methyl-hexadecanoyl, iso-C17) → CO2 + Phosphatidylethanolamine (15-methyl-hexadecanoyl, iso-C17) | cytosol | 4.1.1.65 | - | -
isoheptadecanoyl-phosphatidic acid phosphatase | H2O + 1,2-diisoheptadecanoyl-sn-glycerol 3-phosphate (15-methyl-hexadecanoyl, iso-C17) → 1,2-Diisoheptadecanoyl-sn-glycerol + phosphate | cytosol | 3.1.3.4 | - | -
isoheptadecanoyl-Diacylglycerol kinase | 1,2-Diisoheptadecanoyl-sn-glycerol + ATP → ADP + H+ + 1,2-diisoheptadecanoyl-sn-glycerol 3-phosphate (15-methyl-hexadecanoyl, iso-C17) | cytosol | 2.7.1.107 | CGSSA01_RS16425 | -
glycerol-3-phosphate cytidylyltransferase | CTP + Glycerol 3-phosphate + H+ → CDPglycerol + Diphosphate | cytosol | 2.7.7.39 | CGSSA01_RS21355 | -
Glycerol-3-Phosphate Dehydrogenase (NAD) | Glycerol 3-phosphate + NAD+ ⇌ Dihydroxyacetone phosphate + H+ + NADH | cytosol | 1.1.1.94 | CGSSA01_RS20905 | -
Alkaline Phosphatase | Dihydroxyacetone phosphate + H2O → glycerone + phosphate | cytosol | 3.1.3.1 | CGSSA01_RS24380 | -
glycerol-3-phosphate dehydrogenase (NADP) | Glycerol 3-phosphate + NADP+ → Dihydroxyacetone phosphate + H+ + NADPH | cytosol | 1.1.1.94 | CGSSA01_RS20905 | -
glycerol-3-phosphate dehydrogenase (ubiquinone-8) | Glycerol 3-phosphate + Ubiquinone-8 → Dihydroxyacetone phosphate + Ubiquinol-8 | cytosol | 1.1.99.5 | CGSSA01_RS17400 | -
glycerol-3-phosphate dehydrogenase (menaquinone-8) | Glycerol 3-phosphate + Menaquinone 8 → Dihydroxyacetone phosphate + Menaquinol 8 | cytosol | 1.1.99.5 | CGSSA01_RS17400 | -
glycerol-3-phosphate dehydrogenase (demethylmenaquinone-8) | 2-Demethylmenaquinone 8 + Glycerol 3-phosphate → 2-Demethylmenaquinol 8 + Dihydroxyacetone phosphate | cytosol | 1.1.99.5 | CGSSA01_RS17400 | -
glycerol 3 phosphate dehydrogenase FAD irreversible | FAD + Glycerol 3-phosphate → Dihydroxyacetone phosphate + FADH2 | cytosol | - | CGSSA01_RS17400 | -
Phosphatidylserine syntase (n-C18:0) | CDP-1,2-dioctadecanoylglycerol + L-serine → CMP + H+ + phosphatidylserine (dioctadecanoyl, n-C18:0) | cytosol | 2.7.8.8 | - | -
Phosphatidylserine decarboxylase (n-C18:0) | H+ + phosphatidylserine (dioctadecanoyl, n-C18:0) → CO2 + phosphatidylethanolamine (dioctadecanoyl, n-C18:0) | cytosol | 4.1.1.65 | - | -
anteisopentadecanoyl-UDP-glucosyltransferase (monoglucosyl) | 1,2-Dianteisopentadecanoyl-sn-glycerol + UDPglucose ⇌ H+ + Monoglucosyl-1,2 dianteisopentadecanoylglycerol + UDP | cytosol | - | CGSSA01_RS22175 | -
anteisopentadecanoyl-UDP-glucosyltransferase (diglucosyl) | Monoglucosyl-1,2 dianteisopentadecanoylglycerol + UDPglucose ⇌ Diglucosyl-1,2 dianteisopentadecanoylglycerol + H+ + UDP | cytosol | - | CGSSA01_RS22175 | -
apolipoprotein N acyl transferase | Acetyl-CoA + H2O + 2,3,4,5-Tetrahydrodipicolinate ⇌ N Acetyl L 2 amino 6 oxopimelate + CoA | cytosol | 2.3.1.- | 543539.3.1207.peg | -
6-carboxyhexanoate-CoA ligase | ATP + CoA + Pimelate → AMP + Pimeloyl-CoA + Diphosphate | cytosol | 6.2.1.14 | - | -
diacylglycerol kinase (n-C12:0) | 1,2-Diacyl-sn-glycerol (didodecanoyl, n-C12:0) + ATP → ADP + H+ + 1,2-didodecanoyl-sn-glycerol 3-phosphate | cytosol | 2.7.1.107 | CGSSA01_RS16425 | -
diacylglycerol kinase (n-C14:0) | 1,2-Diacyl-sn-glycerol (ditetradecanoyl, n-C14:0) + ATP → ADP + H+ + 1,2-ditetradecanoyl-sn-glycerol 3-phosphate | cytosol | 2.7.1.107 | CGSSA01_RS16425 | -
diacylglycerol kinase (n-C14:1) | 1,2-Diacyl-sn-glycerol (ditetradec-7-enoyl, n-C14:1) + ATP → ADP + H+ + 1,2-ditetradec-7-enoyl-sn-glycerol 3-phosphate | cytosol | 2.7.1.107 | CGSSA01_RS16425 | -
diacylglycerol kinase (n-C16:0) | 1,2-Diacyl-sn-glycerol (dihexadecanoyl, n-C16:0) + ATP → ADP + H+ + 1,2-dihexadecanoyl-sn-glycerol 3-phosphate | cytosol | 2.7.1.107 | CGSSA01_RS16425 | -
diacylglycerol kinase (n-C16:1) | 1,2-Diacyl-sn-glycerol (dihexadec-9-enoyl, n-C16:1) + ATP → ADP + H+ + 1,2-dihexadec-9-enoyl-sn-glycerol 3-phosphate | cytosol | 2.7.1.107 | CGSSA01_RS16425 | -
diacylglycerol kinase (n-C18:1) | 1,2-Diacyl-sn-glycerol (dioctadec-11-enoyl, n-C18:1) + ATP → ADP + H+ + 1,2-dioctadec-11-enoyl-sn-glycerol 3-phosphate | cytosol | 2.7.1.107 | CGSSA01_RS16425 | -
Glycerophosphodiester Phosphodiesterase (Glycerophosphocholine) | sn-Glycero-3-phosphocholine + H2O → Choline + Glycerol 3-phosphate + H+ | cytosol | 3.1.4.2, 3.1.4.46 | (CGSSA01_RS29495 or CGSSA01_RS28510) or (CGSSA01_RS23440 or CGSSA01_RS23200 or CGSSA01_RS17950) | -
anteisopentadecanoyl-Diacylglycerol kinase | 1,2-Dianteisopentadecanoyl-sn-glycerol + ATP → ADP + H+ + 1,2-dianteisopentadecanoyl-sn-glycerol 3-phosphate (12-methyl-tetradecanoyl, anteiso-C15) | cytosol | 2.7.1.107 | CGSSA01_RS16425 | -
isohexadecanoyl-Diacylglycerol kinase | 1,2-Diisohexadecanoyl-sn-glycerol + ATP → ADP + H+ + 1,2-diisohexadecanoyl-sn-glycerol 3-phosphate (14-methyl-pentadecanoyl, iso-C16) | cytosol | 2.7.1.107 | CGSSA01_RS16425 | -
isopentadecanoyl-Diacylglycerol kinase | 1,2-Diisopentadecanoyl-sn-glycerol + ATP → ADP + H+ + 1,2-diisopentadecanoyl-sn-glycerol 3-phosphate (13-methyl-tetradecanoyl, iso-C15) | cytosol | 2.7.1.107 | CGSSA01_RS16425 | -
isotetradecanoyl-Diacylglycerol kinase | 1,2-Diisotetradecanoyl-sn-glycerol + ATP → ADP + H+ + 1,2-diisotetradecanoyl-sn-glycerol 3-phosphate (12-methyl-tridecanoyl, iso-C14) | cytosol | 2.7.1.107 | CGSSA01_RS16425 | -
Lysophospholipase L1 (2-acylglycerophosphoethanolamine, n-C12:0) | 1-Acyl-sn-glycero-3-phosphoethanolamine (n-C12:0) + H2O → laurate + sn-Glycero-3-phosphoethanolamine + H+ | cytosol | 3.1.1.5 | CGSSA01_RS28825 or CGSSA01_RS17405 or CGSSA01_RS29400 | -
Glycerophosphodiester phosphodiesterase (Glycerophosphoethanolamine) | sn-Glycero-3-phosphoethanolamine + H2O → Ethanolamine + Glycerol 3-phosphate + H+ | cytosol | 3.1.4.46 | (CGSSA01_RS29495 or CGSSA01_RS28510) or (CGSSA01_RS23200 or CGSSA01_RS23440 or CGSSA01_RS17950) | -
Lysophospholipase L1 (2-acylglycerophosphoethanolamine, n-C14:0) | 1-Acyl-sn-glycero-3-phosphoethanolamine (n-C14:0) + H2O → sn-Glycero-3-phosphoethanolamine + H+ + tetradecanoate (n-C14:0) | cytosol | 3.1.1.5 | CGSSA01_RS29400 or CGSSA01_RS17405 or CGSSA01_RS28825 | -
Lysophospholipase L1 (2-acylglycerophosphoethanolamine, n-C14:1) | 1-Acyl-sn-glycero-3-phosphoethanolamine (n-C14:1) + H2O → sn-Glycero-3-phosphoethanolamine + H+ + tetradecenoate (n-C14:1) | cytosol | 3.1.1.5 | CGSSA01_RS28825 or CGSSA01_RS17405 or CGSSA01_RS29400 | -
Lysophospholipase L1 (2-acylglycerophosphoethanolamine, n-C16:0) | 1-Acyl-sn-glycero-3-phosphoethanolamine (n-C16:0) + H2O → sn-Glycero-3-phosphoethanolamine + H+ + Hexadecanoate (n-C16:0) | cytosol | 3.1.1.5 | CGSSA01_RS28825 or CGSSA01_RS29400 or CGSSA01_RS17405 | -
Lysophospholipase L1 (2-acylglycerophosphoethanolamine, n-C16:1) | 1-Acyl-sn-glycero-3-phosphoethanolamine (n-C16:1) + H2O → sn-Glycero-3-phosphoethanolamine + H+ + Hexadecenoate (n-C16:1) | cytosol | 3.1.1.5 | CGSSA01_RS17405 or CGSSA01_RS29400 or CGSSA01_RS28825 | -
Lysophospholipase L1 (2-acylglycerophosphoethanolamine, n-C18:0) | 1-Acyl-sn-glycero-3-phosphoethanolamine (n-C18:0) + H2O → sn-Glycero-3-phosphoethanolamine + H+ + octadecanoate (n-C18:0) | cytosol | 3.1.1.5 | CGSSA01_RS17405 or CGSSA01_RS29400 or CGSSA01_RS28825 | -
Lysophospholipase L1 (2-acylglycerophosphoethanolamine, n-C18:1) | 1-Acyl-sn-glycero-3-phosphoethanolamine (n-C18:1) + H2O → sn-Glycero-3-phosphoethanolamine + H+ + octadecenoate (n-C18:1) | cytosol | 3.1.1.5 | CGSSA01_RS28825 or CGSSA01_RS17405 or CGSSA01_RS29400 | -
Lysophospholipase L1 (2-acylglycerophosphoglycerol, n-C12:0) | 1-Acyl-sn-glycero-3-phosphoglycerol (n-C12:0) + H2O → laurate + Glycerophosphoglycerol + H+ | cytosol | 3.1.1.5 | CGSSA01_RS28825 or CGSSA01_RS29400 or CGSSA01_RS17405 | -
Glycerophosphodiester phosphodiesterase (Glycerophosphoglycerol) | Glycerophosphoglycerol + H2O → Glycerol 3-phosphate + Glycerol + H+ | cytosol | 3.1.4.46 | (CGSSA01_RS28510 or CGSSA01_RS29495) or (CGSSA01_RS23200 or CGSSA01_RS23440 or CGSSA01_RS17950) | -
Lysophospholipase L1 (2-acylglycerophosphoglycerol, n-C14:0) | 1-Acyl-sn-glycero-3-phosphoglycerol (n-C14:0) + H2O → Glycerophosphoglycerol + H+ + tetradecanoate (n-C14:0) | cytosol | 3.1.1.5 | CGSSA01_RS28825 or CGSSA01_RS29400 or CGSSA01_RS17405 | -
Lysophospholipase L1 (2-acylglycerophosphoglycerol, n-C14:1) | 1-Acyl-sn-glycero-3-phosphoglycerol (n-C14:1) + H2O → Glycerophosphoglycerol + H+ + tetradecenoate (n-C14:1) | cytosol | 3.1.1.5 | CGSSA01_RS28825 or CGSSA01_RS17405 or CGSSA01_RS29400 | -
Lysophospholipase L1 (2-acylglycerophosphoglycerol, n-C16:0) | 1-Acyl-sn-glycero-3-phosphoglycerol (n-C16:0) + H2O → Glycerophosphoglycerol + H+ + Hexadecanoate (n-C16:0) | cytosol | 3.1.1.5 | CGSSA01_RS17405 or CGSSA01_RS29400 or CGSSA01_RS28825 | -
Lysophospholipase L1 (2-acylglycerophosphoglycerol, n-C16:1) | 1-Acyl-sn-glycero-3-phosphoglycerol (n-C16:1) + H2O → Glycerophosphoglycerol + H+ + Hexadecenoate (n-C16:1) | cytosol | 3.1.1.5 | CGSSA01_RS17405 or CGSSA01_RS29400 or CGSSA01_RS28825 | -
Lysophospholipase L1 (2-acylglycerophosphoglycerol, n-C18:0) | 1-Acyl-sn-glycero-3-phosphoglycerol (n-C18:0) + H2O → Glycerophosphoglycerol + H+ + octadecanoate (n-C18:0) | cytosol | 3.1.1.5 | CGSSA01_RS29400 or CGSSA01_RS17405 or CGSSA01_RS28825 | -
Lysophospholipase L1 (2-acylglycerophosphoglycerol, n-C18:1) | 1-Acyl-sn-glycero-3-phosphoglycerol (n-C18:1) + H2O → Glycerophosphoglycerol + H+ + octadecenoate (n-C18:1) | cytosol | 3.1.1.5 | CGSSA01_RS28825 or CGSSA01_RS17405 or CGSSA01_RS29400 | -
Lysophospholipase L2 (2-acylglycerophosphotidate, n-C12:0) | 2-dodecanoyl-sn-glycerol 3-phosphate + H2O → laurate + Glycerol 3-phosphate + 2 H+ | cytosol | 3.1.1.5 | CGSSA01_RS29400 or CGSSA01_RS17405 or CGSSA01_RS28825 | -
Lysophospholipase L2 (2-acylglycerophosphotidate, n-C14:0) | 2-tetradecanoyl-sn-glycerol 3-phosphate + H2O → Glycerol 3-phosphate + 2 H+ + tetradecanoate (n-C14:0) | cytosol | 3.1.1.5 | CGSSA01_RS28825 or CGSSA01_RS29400 or CGSSA01_RS17405 | -
Lysophospholipase L2 (2-acylglycerophosphotidate, n-C14:1) | 2-tetradec-7-enoyl-sn-glycerol 3-phosphate + H2O → Glycerol 3-phosphate + 2 H+ + tetradecenoate (n-C14:1) | cytosol | 3.1.1.5 | CGSSA01_RS17405 or CGSSA01_RS29400 or CGSSA01_RS28825 | -
Lysophospholipase L2 (2-acylglycerophosphotidate, n-C16:0) | 2-hexadecanoyl-sn-glycerol 3-phosphate + H2O → Glycerol 3-phosphate + 2 H+ + Hexadecanoate (n-C16:0) | cytosol | 3.1.1.5 | CGSSA01_RS29400 or CGSSA01_RS17405 or CGSSA01_RS28825 | -
Lysophospholipase L2 (2-acylglycerophosphotidate, n-C16:1) | 2-hexadec-9-enoyl-sn-glycerol 3-phosphate + H2O → Glycerol 3-phosphate + 2 H+ + Hexadecenoate (n-C16:1) | cytosol | 3.1.1.5 | CGSSA01_RS28825 or CGSSA01_RS29400 or CGSSA01_RS17405 | -
Lysophospholipase L2 (2-acylglycerophosphotidate, n-C18:0) | 2-octadecanoyl-sn-glycerol 3-phosphate + H2O → Glycerol 3-phosphate + 2 H+ + octadecanoate (n-C18:0) | cytosol | 3.1.1.5 | CGSSA01_RS28825 or CGSSA01_RS29400 or CGSSA01_RS17405 | -
Lysophospholipase L2 (2-acylglycerophosphotidate, n-C18:1) | 2-octadec-11-enoyl-sn-glycerol 3-phosphate + H2O → Glycerol 3-phosphate + 2 H+ + octadecenoate (n-C18:1) | cytosol | 3.1.1.5 | CGSSA01_RS29400 or CGSSA01_RS17405 or CGSSA01_RS28825 | -
Lysophospholipase L2 (2-acylglycerophosphoethanolamine, n-C12:0) | 2-Acyl-sn-glycero-3-phosphoethanolamine (n-C12:0) + H2O → laurate + sn-Glycero-3-phosphoethanolamine + H+ | cytosol | 3.1.1.5 | CGSSA01_RS29400 or CGSSA01_RS17405 or CGSSA01_RS28825 | -
Lysophospholipase L2 (2-acylglycerophosphoethanolamine, n-C14:0) | 2-Acyl-sn-glycero-3-phosphoethanolamine (n-C14:0) + H2O → sn-Glycero-3-phosphoethanolamine + H+ + tetradecanoate (n-C14:0) | cytosol | 3.1.1.5 | CGSSA01_RS29400 or CGSSA01_RS17405 or CGSSA01_RS28825 | -
Lysophospholipase L2 (2-acylglycerophosphoethanolamine, n-C14:1) | 2-Acyl-sn-glycero-3-phosphoethanolamine (n-C14:1) + H2O → sn-Glycero-3-phosphoethanolamine + H+ + tetradecenoate (n-C14:1) | cytosol | 3.1.1.5 | CGSSA01_RS17405 or CGSSA01_RS29400 or CGSSA01_RS28825 | -
Lysophospholipase L2 (2-acylglycerophosphoethanolamine, n-C16:0) | 2-Acyl-sn-glycero-3-phosphoethanolamine (n-C16:0) + H2O → sn-Glycero-3-phosphoethanolamine + H+ + Hexadecanoate (n-C16:0) | cytosol | 3.1.1.5 | CGSSA01_RS28825 or CGSSA01_RS17405 or CGSSA01_RS29400 | -
Lysophospholipase L2 (2-acylglycerophosphoethanolamine, n-C16:1) | 2-Acyl-sn-glycero-3-phosphoethanolamine (n-C16:1) + H2O → sn-Glycero-3-phosphoethanolamine + H+ + Hexadecenoate (n-C16:1) | cytosol | 3.1.1.5 | CGSSA01_RS28825 or CGSSA01_RS29400 or CGSSA01_RS17405 | -
Lysophospholipase L2 (2-acylglycerophosphoethanolamine, n-C18:0) | 2-Acyl-sn-glycero-3-phosphoethanolamine (n-C18:0) + H2O → sn-Glycero-3-phosphoethanolamine + H+ + octadecanoate (n-C18:0) | cytosol | 3.1.1.5 | CGSSA01_RS28825 or CGSSA01_RS29400 or CGSSA01_RS17405 | -
Lysophospholipase L2 (2-acylglycerophosphoethanolamine, n-C18:1) | 2-Acyl-sn-glycero-3-phosphoethanolamine (n-C18:1) + H2O → sn-Glycero-3-phosphoethanolamine + H+ + octadecenoate (n-C18:1) | cytosol | 3.1.1.5 | CGSSA01_RS28825 or CGSSA01_RS17405 or CGSSA01_RS29400 | -
Lysophospholipase L2 (2-acylglycerophosphoglycerol, n-C12:0) | 2-Acyl-sn-glycero-3-phosphoglycerol (n-C12:0) + H2O → laurate + Glycerophosphoglycerol + H+ | cytosol | 3.1.1.5 | CGSSA01_RS29400 or CGSSA01_RS17405 or CGSSA01_RS28825 | -
Lysophospholipase L2 (2-acylglycerophosphoglycerol, n-C14:0) | 2-Acyl-sn-glycero-3-phosphoglycerol (n-C14:0) + H2O → Glycerophosphoglycerol + H+ + tetradecanoate (n-C14:0) | cytosol | 3.1.1.5 | CGSSA01_RS29400 or CGSSA01_RS17405 or CGSSA01_RS28825 | -
Lysophospholipase L2 (2-acylglycerophosphoglycerol, n-C14:1) | 2-Acyl-sn-glycero-3-phosphoglycerol (n-C14:1) + H2O → Glycerophosphoglycerol + H+ + tetradecenoate (n-C14:1) | cytosol | 3.1.1.5 | CGSSA01_RS17405 or CGSSA01_RS29400 or CGSSA01_RS28825 | -
Lysophospholipase L2 (2-acylglycerophosphoglycerol, n-C16:0) | 2-Acyl-sn-glycero-3-phosphoglycerol (n-C16:0) + H2O → Glycerophosphoglycerol + H+ + Hexadecanoate (n-C16:0) | cytosol | 3.1.1.5 | CGSSA01_RS28825 or CGSSA01_RS17405 or CGSSA01_RS29400 | -
Lysophospholipase L2 (2-acylglycerophosphoglycerol, n-C16:1) | 2-Acyl-sn-glycero-3-phosphoglycerol (n-C16:1) + H2O → Glycerophosphoglycerol + H+ + Hexadecenoate (n-C16:1) | cytosol | 3.1.1.5 | CGSSA01_RS29400 or CGSSA01_RS17405 or CGSSA01_RS28825 | -
Lysophospholipase L2 (2-acylglycerophosphoglycerol, n-C18:0) | 2-Acyl-sn-glycero-3-phosphoglycerol (n-C18:0) + H2O → Glycerophosphoglycerol + H+ + octadecanoate (n-C18:0) | cytosol | 3.1.1.5 | CGSSA01_RS28825 or CGSSA01_RS29400 or CGSSA01_RS17405 | -
Lysophospholipase L2 (2-acylglycerophosphoglycerol, n-C18:1) | 2-Acyl-sn-glycero-3-phosphoglycerol (n-C18:1) + H2O → Glycerophosphoglycerol + H+ + octadecenoate (n-C18:1) | cytosol | 3.1.1.5 | CGSSA01_RS29400 or CGSSA01_RS17405 or CGSSA01_RS28825 | -

Genes: CGSSA01_RS17030, CGSSA01_RS23470, CGSSA01_RS22175, CGSSA01_RS24380, 543539.3.1207.peg, CGSSA01_RS17535, CGSSA01_RS24640, CGSSA01_RS16425, CGSSA01_RS17205, CGSSA01_RS27445, CGSSA01_RS17025, CGSSA01_RS21355, CGSSA01_RS20905, CGSSA01_RS17400, CGSSA01_RS17395, CGSSA01_RS29495, CGSSA01_RS28510, CGSSA01_RS23440, CGSSA01_RS23200, CGSSA01_RS17950, CGSSA01_RS29400, CGSSA01_RS17405, CGSSA01_RS28825, CGSSA01_RS17315